A KEGG organism pathway
Organism: Mycobacterium tuberculosis variant bovis BCG ATCC 35743 (Prokaryotes > Bacteria > Actinomycetota > Mycobacterium)
Projected from a reference pathway through KEGG orthologs, so not all of it need apply to this organism.
Only part of this genome's gene assignments is listed here.

Reactions:
2-Oxo-3-hydroxy-4-phosphobutanoate <=> O-Phospho-4-hydroxy-L-threonine. O-Phospho-4-hydroxy-L-threonine + 2-Oxoglutarate <=> 2-Oxo-3-hydroxy-4-phosphobutanoate + L-Glutamate (R05085, EC 2.6.1.52). Catalysed by phosphoserine aminotransferase: BCGT_0691.
Pyridoxine phosphate => Pyridoxal phosphate. Pyridoxine phosphate + Oxygen <=> Hydrogen peroxide + Pyridoxal phosphate (R00278, EC 1.4.3.5). Catalysed by pyridoxamine 5'-phosphate oxidase: BCGT_2453.
D-Ribose 5-phosphate + D-Glyceraldehyde 3-phosphate + L-Glutamine => Pyridoxal phosphate. D-Ribose 5-phosphate + D-Glyceraldehyde 3-phosphate + L-Glutamine <=> Pyridoxal phosphate + L-Glutamate + 3 H2O + Orthophosphate (R10089, EC 4.3.3.6). Catalysed by pyridoxal 5'-phosphate synthase pdxS subunit: BCGT_2452; pyridoxal 5'-phosphate synthase pdxT subunit: BCGT_2450.
O-Phospho-4-hydroxy-L-threonine => 4-Hydroxy-L-threonine. O-Phospho-4-hydroxy-L-threonine + H2O <=> 4-Hydroxy-L-threonine + Orthophosphate (R05086, EC 4.2.3.1). Catalysed by threonine synthase: BCGT_1128.
Pyridoxine <=> Pyridoxal. Pyridoxine + Oxygen <=> Pyridoxal + Hydrogen peroxide (R01711, EC 1.4.3.5). Catalysed by pyridoxamine 5'-phosphate oxidase: BCGT_2453.
Pyridoxamine phosphate => Pyridoxal phosphate. Pyridoxamine phosphate + H2O + Oxygen <=> Pyridoxal phosphate + Ammonia + Hydrogen peroxide (R00277, EC 1.4.3.5). Catalysed by pyridoxamine 5'-phosphate oxidase: BCGT_2453.
Pyridoxamine <=> Pyridoxal. Pyridoxamine + H2O + Oxygen <=> Pyridoxal + Ammonia + Hydrogen peroxide (R01710, EC 1.4.3.5). Catalysed by pyridoxamine 5'-phosphate oxidase: BCGT_2453.

This pathway is Vitamin B6 metabolism - Mycobacterium tuberculosis variant bovis BCG ATCC 35743.
KEGG pathway mbx00750
Class: Metabolism > Metabolism of cofactors and vitamins

Modules complete in this genome:
Pyridoxal phosphate biosynthesis, R5P + glyceraldehyde-3P + glutamine => pyridoxal-P (M00916)
